De Novo Triacylglycerol Biosynthesis TG(10:0/13:0/8:0) (SMP0026650, PW027525)

Organism: Homo sapiens
Category: Metabolic

Summary:
A triglyceride (TG, triacylglycerol, TAG, or triacylglyceride) is an ester derived from glycerol and three fatty acids. Triglycerides are the main constituents of body fat in humans and other animals, as well as vegetable fat. They are also present in the blood to enable the bidirectional transference of adipose fat and blood glucose from the liver, and are a major component of human skin oils. (Wikipedia) De novo biosynthesis of triglycerides is also known as the phosphatidic acid pathway, and it is mainly associated with the liver and adipose tissue. All membrane-localized enzymes are coloured dark green in the image. First, dihydroxyacetone phosphate (or glycerone phosphate) from glycolysis is used by the cytosolic enzyme glycerol-3-phosphate dehydrogenase [NAD(+)] to synthesize sn-glycerol 3-phosphate. Second, the mitochondrial outer membrane enzyme glycerol-3-phosphate acyltransferase esterifies an acyl-group to the sn-1 position of sn-glycerol 3-phosphate to form 1-acyl-sn-glycerol 3-phosphate (lysophosphatidic acid or LPA). The next three steps are localized to the endoplasmic reticulum membrane. The enzyme 1-acyl-sn-glycerol-3-phosphate acyltransferase converts LPA into phosphatidic acid (1,2-diacyl-sn-glycerol 3-phosphate) by esterifying an acyl-group to the sn-2 position of the glycerol backbone. Next, magnesium-dependent phosphatidate phosphatase catalyzes the conversion of phosphatidic acid into diacylglycerol. Last, the enzyme diacylglycerol O-acyltransferase synthesizes triacylglycerol from diacylglycerol and a fatty acyl-CoA.

Proteins:
Glycerol-3-phosphate acyltransferase 1, mitochondrial (GPAM, Q9HCL2); Glycerol-3-phosphate dehydrogenase [NAD(+)], cytoplasmic (GPD1, P21695); 1-acyl-sn-glycerol-3-phosphate acyltransferase alpha (AGPAT1, Q99943); Diacylglycerol O-acyltransferase 1 (DGAT1, O75907); Phosphatidate phosphatase LPIN1 (LPIN1, Q14693)

Metabolites:
Coenzyme A; DG(10:0/13:0/0:0); Decanoyl-CoA; Dihydroxyacetone phosphate; Glycerol 3-phosphate; Hydrogen Ion; LPA(10:0/0:0); NAD; NADH; Octanoyl-CoA; PA(10:0/13:0); Phosphate; TG(10:0/13:0/8:0); Tridecanoyl-CoA; Water

Reactions and transport:
1. NADH + Dihydroxyacetone phosphate + Hydrogen Ion => NAD + Glycerol 3-phosphate; catalysed by Glycerol-3-phosphate dehydrogenase [NAD(+)], cytoplasmic (GPD1)
2. Decanoyl-CoA + Glycerol 3-phosphate => Coenzyme A + LPA(10:0/0:0); catalysed by Glycerol-3-phosphate acyltransferase 1, mitochondrial (GPAM)
3. Tridecanoyl-CoA + LPA(10:0/0:0) => Coenzyme A + PA(10:0/13:0); catalysed by 1-acyl-sn-glycerol-3-phosphate acyltransferase alpha (AGPAT1)
4. Water + PA(10:0/13:0) => DG(10:0/13:0/0:0) + Phosphate; catalysed by Phosphatidate phosphatase LPIN1 (LPIN1)
5. DG(10:0/13:0/0:0) + Octanoyl-CoA => Coenzyme A + TG(10:0/13:0/8:0); catalysed by Diacylglycerol O-acyltransferase 1 (DGAT1)

Linked pathways:
Glycolysis via Dihydroxyacetone phosphate

References:
PMID 18238778, PMID 21873652, PMID 16214399, PMID 8944226, PMID 24549054, PMID 7772607, PMID 14702039, PMID 17974005